Nitrogen metabolism in an organism or community that the file does not name
Subsystem of 6C06 (sirno/niche_expansion_data), a genome-scale metabolic model of an organism or community that the file does not name. It holds 9 reactions and 9 genes.
The model file names no subsystems; reactions are grouped by the subsystem or pathway that their identifiers have in BiGG, VMH, KEGG or MetaCyc, so a group may be only a fragment of its pathway.

- Dopamine + H2O + O2 -> 3,4-Dihydroxyphenylacetaldehyde + Hydrogen peroxide + Ammonium in the periplasm. 4-(2-Aminoethyl)-1,2-benzenediol:oxygen oxidoreductase(deaminating)(flavin-containing) (EC 1.4.99.4), no gene assigned.
- Agmatine + H2O -> H+ + Ammonium + N-Carbamoylputrescine in the cytosol. Agmatine deaminase (EC 3.5.3.12), encoded by SEED_fig_67572_6_peg_2442.
- 2 H+ + 2 H2O + N-Carbamoylputrescine -> Bicarbonate + Ammonium + Putrescine in the cytosol. N-carbamoylputrescine amidohydrolase, encoded by SEED_fig_67572_6_peg_2441.
- Allantoin + H2O -> Allantoate + H+ in the cytosol. Allantoinase (EC 3.5.2.5), encoded by SEED_fig_67572_6_peg_2270.
- CO2 + 5,10-Methylenetetrahydrofolate + NADH + Ammonium -> Glycine + NAD+ + 5,6,7,8-Tetrahydrofolate in the cytosol. GLYCL 2 (EC 2.1.2.10), encoded by SEED_fig_67572_6_peg_983.
- Ubiquinol-8 [cytosol] + Nitrate [periplasm] -> Ubiquinone-8 [cytosol] + H2O [periplasm] + Nitrite [periplasm]. Nitrate reductase (Ubiquinol-8), encoded by (SEED_fig_67572_6_peg_753 and SEED_fig_67572_6_peg_754 and SEED_fig_67572_6_peg_757) or (SEED_fig_67572_6_peg_753 and SEED_fig_67572_6_peg_754 and SEED_fig_67572_6_peg_755 and SEED_fig_67572_6_peg_756 and SEED_fig_67572_6_peg_757).
- Menaquinol 8 [cytosol] + Nitrate [periplasm] -> Menaquinone 8 [cytosol] + H2O [periplasm] + Nitrite [periplasm]. Nitrate reductase (Menaquinol-8) (periplasm) (EC 1.7.99.4), encoded by SEED_fig_67572_6_peg_753 and SEED_fig_67572_6_peg_754 and SEED_fig_67572_6_peg_757.
- NADPH + 2 Nitric oxide + 2 O2 -> H+ + NADP+ + 2 Nitrate in the cytosol. Nitric oxide dioxygenase (EC 1.14.12.17), no gene assigned.
- 2 H+ + H2O + (-)-Ureidoglycolate -> CO2 + Glyoxylate + 2 Ammonium in the cytosol. Ureidoglycolate hydrolase (EC 3.5.3.19), no gene assigned.

Genes: SEED_fig_67572_6_peg_2442, SEED_fig_67572_6_peg_2270, SEED_fig_67572_6_peg_2441, SEED_fig_67572_6_peg_983, SEED_fig_67572_6_peg_753, SEED_fig_67572_6_peg_754, SEED_fig_67572_6_peg_757, SEED_fig_67572_6_peg_755, SEED_fig_67572_6_peg_756